# Nucleotide metabolism - Pseudomonas sp. TCU-HL1
KEGG pathway pset01232
Organism: Pseudomonas sp. TCU-HL1 (Prokaryotes > Bacteria > other Gammaproteobacteria > Pseudomonas)
Genes are placed on KEGG's reference pathway by orthology. The organism may not use every step.
Class: Pathway map

[Deoxyribonucleotide biosynthesis, ADP/GDP/CDP/UDP => dATP/dGTP/dCTP/dUTP (module M00053, complete in this genome)]
(1) ADP => dADP. dADP + Thioredoxin disulfide + H2O <=> Thioredoxin + ADP (R02017, EC 1.17.4.1). Catalysed by ribonucleoside-diphosphate reductase alpha chain: THL1_1790, THL1_69; ribonucleoside-diphosphate reductase beta chain: THL1_1789.
(2) dADP <=> dATP. ATP + dADP <=> ADP + dATP (R01137, EC 2.7.4.6). Catalysed by nucleoside-diphosphate kinase: THL1_1192.
(3) New starting compound: GDP => dGDP. dGDP + Thioredoxin disulfide + H2O <=> GDP + Thioredoxin (R02019, EC 1.17.4.1). Catalysed by ribonucleoside-diphosphate reductase alpha chain: THL1_1790, THL1_69; ribonucleoside-diphosphate reductase beta chain: THL1_1789.
(4) dGDP <=> dGTP. ATP + dGDP <=> ADP + dGTP (R01857, EC 2.7.4.6). Catalysed by nucleoside-diphosphate kinase: THL1_1192.
(5) New starting compound: CDP => dCDP. dCDP + Thioredoxin disulfide + H2O <=> Thioredoxin + CDP (R02024, EC 1.17.4.1). Catalysed by ribonucleoside-diphosphate reductase alpha chain: THL1_1790, THL1_69; ribonucleoside-diphosphate reductase beta chain: THL1_1789.
(6) dCDP <=> dCTP. ATP + dCDP <=> ADP + dCTP (R02326, EC 2.7.4.6). Catalysed by nucleoside-diphosphate kinase: THL1_1192.
(7) New starting compound: UDP <=> dUDP. dUDP + Thioredoxin disulfide + H2O <=> Thioredoxin + UDP (R02018, EC 1.17.4.1). Catalysed by ribonucleoside-diphosphate reductase alpha chain: THL1_1790, THL1_69; ribonucleoside-diphosphate reductase beta chain: THL1_1789.
(8) dUDP <=> dUTP. ATP + dUDP <=> ADP + dUTP (R02331, EC 2.7.4.6). Catalysed by nucleoside-diphosphate kinase: THL1_1192.

[Pyrimidine deoxyribonucleotide biosynthesis, UDP => dTTP (module M00938, complete in this genome)]
(1) UDP <=> dUDP. Reaction R02018 (THL1_1790, THL1_69, THL1_1789), as in step 7 of module M00053.
(2) dUDP <=> dUTP. Reaction R02331 (THL1_1192), as in step 8 of module M00053.
(3) dUTP => dUMP. dUTP + H2O <=> dUMP + Diphosphate (R02100, EC 3.6.1.23). Catalysed by dUTP diphosphatase: THL1_5615.
(4) dUMP => dTMP. dUMP + 5,10-Methylenetetrahydrofolate <=> Dihydrofolate + dTMP (R02101, EC 2.1.1.45). Catalysed by thymidylate synthase: THL1_198.
(5) dTMP => dTDP. ATP + dTMP <=> ADP + dTDP (R02094, EC 2.7.4.9). Catalysed by dTMP kinase: THL1_3746, THL1_3768.
(6) dTDP <=> dTTP. ATP + dTDP <=> ADP + dTTP (R02093, EC 2.7.4.6). Catalysed by nucleoside-diphosphate kinase: THL1_1192.

[Guanine ribonucleotide biosynthesis, IMP => GDP,GTP (module M00050, complete in this genome)]
(1) IMP => Xanthosine 5'-phosphate. IMP + NAD+ + H2O <=> Xanthosine 5'-phosphate + NADH + H+ (R01130, EC 1.1.1.205). Catalysed by IMP dehydrogenase: THL1_1209.
(2) Xanthosine 5'-phosphate => GMP. ATP + Xanthosine 5'-phosphate + Ammonia <=> AMP + Diphosphate + GMP (R01230, EC 6.3.5.2). Catalysed by GMP synthase (glutamine-hydrolysing): THL1_1210, THL1_2261. Alternatively: ATP + Xanthosine 5'-phosphate + L-Glutamine + H2O <=> AMP + Diphosphate + GMP + L-Glutamate (R01231, EC 6.3.5.2). Catalysed by GMP synthase (glutamine-hydrolysing): THL1_1210, THL1_2261.
(3) GMP <=> GDP. ATP + GMP <=> ADP + GDP (R00332, EC 2.7.4.8). Catalysed by guanylate kinase: THL1_5625.
(4) GDP <=> GTP. ATP + GDP <=> ADP + GTP (R00330, EC 2.7.4.6). Catalysed by nucleoside-diphosphate kinase: THL1_1192.

[Pyrimidine ribonucleotide biosynthesis, UMP => UDP/UTP,CDP/CTP (module M00052, complete in this genome)]
(1) UMP <=> UDP. ATP + UMP <=> ADP + UDP (R00158, EC 2.7.4.22). Catalysed by uridylate kinase: THL1_4568.
(2) UDP <=> UTP. ATP + UDP <=> ADP + UTP (R00156, EC 2.7.4.6). Catalysed by nucleoside-diphosphate kinase: THL1_1192.
(3) UTP => CTP. ATP + UTP + Ammonia <=> ADP + Orthophosphate + CTP (R00571, EC 6.3.4.2). Catalysed by CTP synthase: THL1_4552. Alternatively: ATP + UTP + L-Glutamine + H2O <=> ADP + Orthophosphate + CTP + L-Glutamate (R00573, EC 6.3.4.2). Catalysed by CTP synthase: THL1_4552.
(4) CTP <=> CDP. ATP + CDP <=> ADP + CTP (R00570, EC 2.7.4.6). Catalysed by nucleoside-diphosphate kinase: THL1_1192.

[Adenine ribonucleotide degradation, AMP => Urate (module M00958, complete in this genome)]
(1) AMP => IMP. Reaction R00181. No gene is listed for this step.
(2) IMP => Inosine. IMP + H2O <=> Inosine + Orthophosphate (R01126, EC 3.1.3.5, 3.1.3.-). Catalysed by 5'-nucleotidase: THL1_2365; 5'/3'-nucleotidase: THL1_1310, THL1_4542; GMP/IMP 5'-nucleotidase: THL1_5453.
(3) From the substrate of step 1: AMP => Adenosine. AMP + H2O <=> Adenosine + Orthophosphate (R00183, EC 3.1.3.5). Catalysed by 5'-nucleotidase: THL1_2365; 5'/3'-nucleotidase: THL1_1310, THL1_4542.
(4) Adenosine => Inosine. Adenosine + H2O <=> Inosine + Ammonia (R01560, EC 3.5.4.4). Catalysed by purine-nucleoside/S-methyl-5'-thioadenosine phosphorylase / adenosine deaminase: THL1_999.
(5) Inosine <=> Hypoxanthine. Inosine + Orthophosphate <=> Hypoxanthine + alpha-D-Ribose 1-phosphate (R01863, EC 2.4.2.1). Catalysed by purine-nucleoside/S-methyl-5'-thioadenosine phosphorylase / adenosine deaminase: THL1_999; purine/pyrimidine-nucleoside phosphorylase: THL1_2165.
(6) Hypoxanthine => Xanthine. Hypoxanthine + NAD+ + H2O <=> Xanthine + NADH + H+ (R01768, EC 1.17.1.4). Catalysed by xanthine dehydrogenase small subunit: THL1_1919; xanthine dehydrogenase large subunit: THL1_1918.
(7) Xanthine => Urate. Xanthine + NAD+ + H2O <=> Urate + NADH + H+ (R02103, EC 1.17.1.4). Catalysed by xanthine dehydrogenase small subunit: THL1_1919; xanthine dehydrogenase large subunit: THL1_1918.

[Adenine ribonucleotide biosynthesis, IMP => ADP,ATP (module M00049, complete in this genome)]
(1) IMP => N6-(1,2-Dicarboxyethyl)-AMP. GTP + IMP + L-Aspartate <=> GDP + Orthophosphate + N6-(1,2-Dicarboxyethyl)-AMP (R01135, EC 6.3.4.4). Catalysed by adenylosuccinate synthase: THL1_5204.
(2) N6-(1,2-Dicarboxyethyl)-AMP => AMP. N6-(1,2-Dicarboxyethyl)-AMP <=> Fumarate + AMP (R01083, EC 4.3.2.2). Catalysed by adenylosuccinate lyase: THL1_2469.
(3) AMP <=> ADP. ATP + AMP <=> 2 ADP (R00127, EC 2.7.4.3). Catalysed by adenylate kinase: THL1_4606.
(4) ADP <=> ATP. ATP + NDP <=> ADP + Nucleoside triphosphate (R00331, EC 2.7.4.6). Catalysed by nucleoside-diphosphate kinase: THL1_1192.

[Guanine ribonucleotide degradation, GMP => Urate (module M00959, complete in this genome)]
(1) GMP => Guanosine. GMP + H2O <=> Guanosine + Orthophosphate (R01227, EC 3.1.3.5, 3.1.3.-). Catalysed by 5'-nucleotidase: THL1_2365; 5'/3'-nucleotidase: THL1_1310, THL1_4542; GMP/IMP 5'-nucleotidase: THL1_5453.
(2) Guanosine <=> Guanine. Guanosine + Orthophosphate <=> Guanine + alpha-D-Ribose 1-phosphate (R02147, EC 2.4.2.1). Catalysed by purine-nucleoside/S-methyl-5'-thioadenosine phosphorylase / adenosine deaminase: THL1_999; purine/pyrimidine-nucleoside phosphorylase: THL1_2165.
(3) Guanine => Xanthine. Guanine + H2O <=> Xanthine + Ammonia (R01676, EC 3.5.4.3). Catalysed by guanine deaminase: THL1_1916, THL1_3132.
(4) Xanthine => Urate. Reaction R02103 (THL1_1919, THL1_1918), as in step 7 of module M00958.

[Further reactions]
* AMP => Adenine. AMP + H2O <=> Adenine + D-Ribose 5-phosphate (R00182, EC 3.2.2.4). Catalysed by AMP nucleosidase: THL1_875; pyrimidine/purine-5'-nucleotide nucleosidase: THL1_4419.
* Adenine <=> AMP. AMP + Diphosphate <=> Adenine + 5-Phospho-alpha-D-ribose 1-diphosphate (R00190, EC 2.4.2.7). Catalysed by adenine phosphoribosyltransferase: THL1_3822.
* Adenine => Hypoxanthine. Adenine + H2O <=> Hypoxanthine + Ammonia (R01244, EC 3.5.4.2). Catalysed by adenine deaminase: THL1_5032.
* Hypoxanthine => IMP. IMP + Diphosphate <=> Hypoxanthine + 5-Phospho-alpha-D-ribose 1-diphosphate (R01132, EC 2.4.2.8). Catalysed by hypoxanthine phosphoribosyltransferase: THL1_4818.
* dGTP => Deoxyguanosine. dGTP + H2O <=> Deoxyguanosine + Triphosphate (R01856, EC 3.1.5.1). Catalysed by dGTPase: THL1_2083.
* dGMP => Deoxyguanosine. dGMP + H2O <=> Deoxyguanosine + Orthophosphate (R01968, EC 3.1.3.5). Catalysed by 5'-nucleotidase: THL1_2365; 5'/3'-nucleotidase: THL1_1310, THL1_4542.
* Guanine => GMP. GMP + Diphosphate <=> Guanine + 5-Phospho-alpha-D-ribose 1-diphosphate (R01229, EC 2.4.2.22, 2.4.2.8). Catalysed by hypoxanthine phosphoribosyltransferase: THL1_4818; xanthine phosphoribosyltransferase: THL1_5598.
* dGMP <=> dGDP. ATP + dGMP <=> ADP + dGDP (R02090, EC 2.7.4.8). Catalysed by guanylate kinase: THL1_5625.
* CMP => Cytosine. CMP + H2O <=> Cytosine + D-Ribose 5-phosphate (R00510, EC 3.2.2.10). Catalysed by pyrimidine/purine-5'-nucleotide nucleosidase: THL1_4419.
* Cytosine => Uracil. Cytosine + H2O <=> Uracil + Ammonia (R00974, EC 3.5.4.1). Catalysed by cytosine/creatinine deaminase: THL1_4642.
* Uracil => UMP. UMP + Diphosphate <=> Uracil + 5-Phospho-alpha-D-ribose 1-diphosphate (R00966, EC 2.4.2.9). Catalysed by uracil phosphoribosyltransferase: THL1_4819; pyrimidine operon attenuation protein / uracil phosphoribosyltransferase: THL1_293.
* UMP => Uridine. UMP + H2O <=> Uridine + Orthophosphate (R00963, EC 3.1.3.5). Catalysed by 5'-nucleotidase: THL1_2365; 5'/3'-nucleotidase: THL1_1310, THL1_4542.
* UMP => Uracil. UMP + H2O <=> Uracil + D-Ribose 5-phosphate (R12955, EC 3.2.2.10). Catalysed by pyrimidine/purine-5'-nucleotide nucleosidase: THL1_4419.
* Uridine <=> Uracil. Uridine + Orthophosphate <=> Uracil + alpha-D-Ribose 1-phosphate (R01876, EC 2.4.2.2). Catalysed by purine/pyrimidine-nucleoside phosphorylase: THL1_2165.
* CMP => Cytidine. CMP + H2O <=> Cytidine + Orthophosphate (R00511, EC 3.1.3.5). Catalysed by 5'-nucleotidase: THL1_2365; 5'/3'-nucleotidase: THL1_1310, THL1_4542.
* CMP <=> CDP. ATP + CMP <=> ADP + CDP (R00512, EC 2.7.4.25). Catalysed by CMP/dCMP kinase: THL1_3879.
* Cytidine <=> Cytosine. Cytidine + Orthophosphate <=> Cytosine + alpha-D-Ribose 1-phosphate (R02296, EC 2.4.2.2). Catalysed by purine/pyrimidine-nucleoside phosphorylase: THL1_2165.
* dUMP => dUDP. ATP + dUMP <=> ADP + dUDP (R02098, EC 2.7.4.9). Catalysed by dTMP kinase: THL1_3746, THL1_3768.
* dUMP => Deoxyuridine. dUMP + H2O <=> Deoxyuridine + Orthophosphate (R02102, EC 3.1.3.5). Catalysed by 5'-nucleotidase: THL1_2365; 5'/3'-nucleotidase: THL1_1310, THL1_4542.
* dCMP => Deoxycytidine. dCMP + H2O <=> Deoxycytidine + Orthophosphate (R01664, EC 3.1.3.5). Catalysed by 5'-nucleotidase: THL1_2365; 5'/3'-nucleotidase: THL1_1310, THL1_4542.
* dCMP <=> dCDP. ATP + dCMP <=> ADP + dCDP (R01665, EC 2.7.4.25). Catalysed by CMP/dCMP kinase: THL1_3879.
* dCTP => dUTP. dCTP + H2O <=> dUTP + Ammonia (R02325, EC 3.5.4.13). Catalysed by dCTP deaminase: THL1_1627.
* dTMP => Thymidine. dTMP + H2O <=> Thymidine + Orthophosphate (R01569, EC 3.1.3.5). Catalysed by 5'-nucleotidase: THL1_2365; 5'/3'-nucleotidase: THL1_1310, THL1_4542.
* dTMP => Thymine. dTMP + H2O <=> Thymine + 2-Deoxy-D-ribose 1-phosphate (R12956, EC 3.2.2.10). Catalysed by pyrimidine/purine-5'-nucleotide nucleosidase: THL1_4419.
* Thymidine <=> Thymine. Thymidine + Orthophosphate <=> Thymine + 2-Deoxy-D-ribose 1-phosphate (R01570, EC 2.4.2.2). Catalysed by purine/pyrimidine-nucleoside phosphorylase: THL1_2165.
* dTTP => dTMP. dTTP + H2O <=> dTMP + Diphosphate (R11323, EC 3.6.1.9, 3.6.1.-). Catalysed by nucleoside triphosphate diphosphatase: THL1_4501; nucleoside triphosphate pyrophosphatase: THL1_1062.
* Adenosine <=> Adenine. Adenosine + Orthophosphate <=> Adenine + alpha-D-Ribose 1-phosphate (R01561, EC 2.4.2.1). Catalysed by purine-nucleoside/S-methyl-5'-thioadenosine phosphorylase / adenosine deaminase: THL1_999; purine/pyrimidine-nucleoside phosphorylase: THL1_2165.
* Xanthine => Xanthosine 5'-phosphate. Xanthosine 5'-phosphate + Diphosphate <=> Xanthine + 5-Phospho-alpha-D-ribose 1-diphosphate (R02142, EC 2.4.2.22, 2.4.2.8). Catalysed by hypoxanthine phosphoribosyltransferase: THL1_4818; xanthine phosphoribosyltransferase: THL1_5598.
* Xanthosine 5'-phosphate => Xanthosine. Xanthosine 5'-phosphate + H2O <=> Xanthosine + Orthophosphate (R02719, EC 3.1.3.5). Catalysed by 5'-nucleotidase: THL1_2365; 5'/3'-nucleotidase: THL1_1310, THL1_4542.
* Xanthosine <=> Xanthine. Xanthosine + Orthophosphate <=> Xanthine + alpha-D-Ribose 1-phosphate (R02297, EC 2.4.2.1). Catalysed by purine/pyrimidine-nucleoside phosphorylase: THL1_2165.
* ATP => AMP. ATP + H2O <=> AMP + Diphosphate (R00087, EC 3.6.1.9). Catalysed by nucleoside triphosphate diphosphatase: THL1_4501.
* GTP => GMP. GTP + H2O <=> GMP + Diphosphate (R00426, EC 3.6.1.9). Catalysed by nucleoside triphosphate diphosphatase: THL1_4501.
* UTP => UMP. UTP + H2O <=> UMP + Diphosphate (R00662, EC 3.6.1.9, 3.6.1.-). Catalysed by nucleoside triphosphate diphosphatase: THL1_4501; nucleoside triphosphate pyrophosphatase: THL1_1062; UTP pyrophosphatase: THL1_328.
* CTP => CMP. CTP + H2O <=> CMP + Diphosphate (R00515, EC 3.6.1.9, 3.6.1.-). Catalysed by nucleoside triphosphate diphosphatase: THL1_4501; nucleoside triphosphate pyrophosphatase: THL1_1062.
* XTP => Xanthosine 5'-phosphate. XTP + H2O <=> Xanthosine 5'-phosphate + Diphosphate (R02720, EC 3.6.1.66). Catalysed by XTP/dITP diphosphohydrolase: THL1_247.
* dIDP <=> dITP. ATP + dIDP <=> ADP + dITP (R03530, EC 2.7.4.6). Catalysed by nucleoside-diphosphate kinase: THL1_1192.
* dITP => 2'-Deoxyinosine 5'-phosphate. dITP + H2O <=> 2'-Deoxyinosine 5'-phosphate + Diphosphate (R03531, EC 3.6.1.66). Catalysed by XTP/dITP diphosphohydrolase: THL1_247.
* 2'-Deoxyinosine 5'-phosphate => Deoxyinosine. 2'-Deoxyinosine 5'-phosphate + H2O <=> Deoxyinosine + Orthophosphate (R12958, EC 3.1.3.5). Catalysed by 5'-nucleotidase: THL1_2365; 5'/3'-nucleotidase: THL1_1310, THL1_4542.
* IDP <=> ITP. ATP + IDP <=> ADP + ITP (R00722, EC 2.7.4.6). Catalysed by nucleoside-diphosphate kinase: THL1_1192.
* dAMP <=> dADP. ATP + dAMP <=> ADP + dADP (R01547, EC 2.7.4.3). Catalysed by adenylate kinase: THL1_4606.
* dAMP => Deoxyadenosine. dAMP + H2O <=> Deoxyadenosine + Orthophosphate (R02088, EC 3.1.3.5). Catalysed by 5'-nucleotidase: THL1_2365; 5'/3'-nucleotidase: THL1_1310, THL1_4542.

[Modules complete in this genome]
* Adenine ribonucleotide biosynthesis, IMP => ADP,ATP (M00049)
* Guanine ribonucleotide biosynthesis, IMP => GDP,GTP (M00050)
* Pyrimidine ribonucleotide biosynthesis, UMP => UDP/UTP,CDP/CTP (M00052)
* Deoxyribonucleotide biosynthesis, ADP/GDP/CDP/UDP => dATP/dGTP/dCTP/dUTP (M00053)
* Pyrimidine deoxyribonucleotide biosynthesis, UDP => dTTP (M00938)
* Guanine ribonucleotide degradation, GMP => Urate (M00959)
* Adenine ribonucleotide degradation, AMP => Urate (M00958)
